Peptidoglycan biosynthesis in Segatella oris
Subsystem of 28135.5 (emmamglass/PATHGENN), a genome-scale metabolic model of Segatella oris. It holds 6 reactions and 11 genes.
The model file names no subsystems; reactions are grouped by the subsystem or pathway that their identifiers have in BiGG, VMH, KEGG or MetaCyc, so a group may be only a fragment of its pathway.
Identifiers like tmai:FVE67_06405 are KEGG genes, often of other species, which seem to stand in for this genome's matching genes.

1. Undecaprenyl-diphosphate phosphohydrolase, EC 3.6.1.27
   Bactoprenyl diphosphate + H2O => Undecaprenylphosphate + Phosphate + 2 H+  (cytosol)
   Genes: tmai:FVE67_06405 or spoi:IMCC21906_01552 or poc:NCTC13071_02414 or peo:AS203_07885 or bun:Bun01g_19530

2. Udpmurac(Oyl-L-Ala-D-Gamma-Glu-L-Lys-D-Ala-D-Ala):Undecaprenyl-Phosphate Phospho-N-Acetylmuramoyl-Pentapeptide-Transferase, EC 2.7.8.13
   UDPMurAc(oyl-L-Ala-D-gamma-Glu-L-Lys-D-Ala-D-Ala) + Undecaprenylphosphate <=> MurAc(oyl-L-Ala-D-gamma-Glu-L-Lys-D-Ala-D-Ala)-diphospho- undecaprenol + UMP  (cytosol)
   Genes: poc:NCTC13071_02625

3. Udp-N-Acetylmuramoyl-L-Alanyl-Gamma-D-Glutamyl-Meso-2,6-Diaminopimeloyl-D-Alanyl-D-Alanine:Undecaprenyl-Phosphate Phospho-N-Acetylmuramoyl-Pentapeptide-Transferase, EC 2.7.8.13
   Undecaprenylphosphate + UDP-N-acetylmuramoyl-L-alanyl-D-glutamyl-6-carboxy-L-lysyl-D-alanyl- D-alanine <=> UMP + Undecaprenyl-diphospho-N-acetylmuramoyl-L-alanyl-D-glutamyl-meso-2-6-diaminopimeloyl-D-alanyl-D-alanine  (cytosol)
   Genes: poc:NCTC13071_02625

4. Udp-N-Acetyl-D-Glucosamine:Undecaprenyl-Diphospho-N-Acetylmuramoyl-L-Alanyl-Gamma-D-Glutamyl-Meso-2,6-Diaminopimeloyl-D-Alanyl-D-Alanine 4-Beta-N-Acetylglucosaminlytransferase, EC 2.4.1.227
   Undecaprenyl-diphospho-N-acetylmuramoyl-L-alanyl-D-glutamyl-meso-2-6-diaminopimeloyl-D-alanyl-D-alanine + UDP-N-acetylglucosamine <=> Undecaprenyl-diphospho-N-acetylmuramoyl--N-acetylglucosamine-L-ala-D-glu-meso-2-6-diaminopimeloyl-D-ala-D-ala + UDP  (cytosol)
   Genes: lxy:O159_16300 or poc:NCTC13071_02628

5. Udp-N-Acetyl-D-Glucosamine:N-Acetyl-Alpha-D-Muramyl(Oyl-L-Ala-Gamma-D-Glu-L-Lys-D-Ala-D-Ala)-Diphosphoundecaprenol 4-Beta-N-Acetylglucosaminlytransferase, EC 2.4.1.227
   MurAc(oyl-L-Ala-D-gamma-Glu-L-Lys-D-Ala-D-Ala)-diphospho- undecaprenol + UDP-N-acetylglucosamine <=> Undecaprenyl-diphospho-N-acetylmuramoyl-(N-acetylglucosamine)-L-alanyl-gamma-D-glutamyl-L-lysyl-D-alanyl-D-alanine + UDP  (cytosol)
   Genes: lxy:O159_16300 or poc:NCTC13071_02628

6. Udp-N-Acetylmuramoyl-L-Alanyl-D-Glutamyl-L-Lysine:Alanyl-D-Alanine Ligase (Adp-Forming), EC 6.3.2.10
   UDP-N-acetylmuramoyl-L-alanyl-D-glutamyl-L-lysine + ATP + Ala-Ala <=> UDP-N-acetylmuramoyl-L-alanyl-D-glutamyl-L-lysyl-D-alanyl-D-alanine + ADP + Phosphate + H+  (cytosol)
   Genes: net:Neut_0908 or hmo:HM1_1592 or poc:NCTC13071_02556

Genes: tmai:FVE67_06405, spoi:IMCC21906_01552, poc:NCTC13071_02414, peo:AS203_07885, bun:Bun01g_19530, net:Neut_0908, hmo:HM1_1592, poc:NCTC13071_02556, lxy:O159_16300, poc:NCTC13071_02628, poc:NCTC13071_02625